One subsystem of GCA_029023865.1 (dienerlab/2026_strain_course), a genome-scale metabolic model of an organism or community that the file does not name: 4 reactions and 2 genes.

- L-Serine => Pyruvate + NH3 in the cytosol. L-serine ammonia-lyase (EC 4.3.1.19), encoded by CP118969_1_1704 and CP118969_1_1705. KEGG R00220, R00223; MetaNetX MNXR104339.
- L-Serine <=> H2O + Dehydroalanine in the cytosol. L-Serine hydro-lyase (deaminating) (EC 4.3.1.17), encoded by CP118969_1_1704 and CP118969_1_1705. KEGG R00590; MetaNetX MNXR104344.
- H2O + Dehydroalanine => Pyruvate + NH3 in the cytosol. 2-Aminoacrylate aminohydrolase (EC 4.3.1.17), encoded by CP118969_1_1704 and CP118969_1_1705. KEGG R08698; MetaNetX MNXR94778.
- H2O + 2-iminiopropanoate => Pyruvate + NH3 in the cytosol. 2-iminopropanoate deaminase (EC 3.5.99.10), no gene assigned.

Genes: CP118969_1_1704, CP118969_1_1705

Subsystem: L-serine degradation